test (mcpalumbo/fasttarget): genome-scale metabolic model of an organism or community that the file does not name
File test.sbml in the GitHub repository mcpalumbo/fasttarget.

The model has 291 reactions, 398 metabolites and 114 genes. Metabolites by compartment: CCO-CYTOSOL 377, CCO-IN 14, CCO-OUT 7.
The model file names no subsystems; reactions are grouped by the subsystem or pathway that their identifiers have in BiGG, VMH, KEGG or MetaCyc, so a group may be only a fragment of its pathway.

Subsystems (reactions, genes):
- Reactions with no subsystem: 74, 51
- Purine metabolism: 9, 11
- homolactic fermentation: 8, 6
- N10-formyl-tetrahydrofolate biosynthesis: 8, 4
- tRNA-uridine 2-thiolation (bacteria): 6, 4
- tRNA processing: 6, 1
- superpathway of purine nucleotides de novo biosynthesis II: 6, 1
- pyrimidine deoxyribonucleotides de novo biosynthesis III: 6, 1
- Glycolysis / Gluconeogenesis: 5, 4
- superpathway of phospholipid biosynthesis I (bacteria): 5, 4
- Ac/N-end rule pathway: 5, 1
- Calvin-Benson-Bassham cycle: 4, 3
- NAD de novo biosynthesis II (from tryptophan): 4, 2
- coenzyme A biosynthesis I (prokaryotic): 4, 1
- purine deoxyribonucleosides degradation I: 4, 1
- tRNA-uridine 2-thiolation and selenation (bacteria): 4, 0
- Transport: 4, 0
- superpathway of histidine, purine, and pyrimidine biosynthesis: 4, 3
- colanic acid building blocks biosynthesis: 3, 3
- superpathway of branched chain amino acid biosynthesis: 3, 0
- pyrimidine deoxyribonucleosides degradation: 3, 2
- L-threonine degradation I: 3, 2
- L-ascorbate degradation II (bacterial, aerobic): 3, 1
- One carbon pool by folate: 3, 2
- glycerol degradation I: 3, 1
- Pyrimidine metabolism: 3, 1
- L-arginine degradation V (arginine deiminase pathway): 3, 1
- L-ascorbate degradation V: 3, 0
- molybdenum cofactor biosynthesis: 3, 1
- D-galactose degradation I (Leloir pathway): 2, 0
- Nicotinate and nicotinamide metabolism: 2, 1
- superpathway of chorismate metabolism: 2, 0
- N6-L-threonylcarbamoyladenosine37-modified tRNA biosynthesis: 2, 2
- superpathway of NAD biosynthesis in eukaryotes: 2, 1
- ascorbate glutathione cycle: 2, 0
- S-methyl-5'-thioadenosine degradation III: 2, 1
- superpathway of acetate utilization and formation: 2, 2
- purine nucleotides degradation II (aerobic): 2, 1
- adenine and adenosine salvage I: 2, 2
- superpathway of pyrimidine ribonucleosides salvage: 2, 1
- nucleoside and nucleotide degradation (archaea): 2, 2
- Pentose phosphate pathway: 2, 1
- superpathway of guanine and guanosine salvage: 2, 1
- [2Fe-2S] iron-sulfur cluster biosynthesis: 2, 1
- NADH repair: 2, 0
- NADPH repair (prokaryotes): 2, 0
- D-galactose detoxification: 1, 0
- purine ribonucleosides degradation: 1, 0
- sucrose degradation V (sucrose alpha-glucosidase): 1, 1
- ribose phosphorylation: 1, 0
- L-isoleucine degradation I: 1, 1
- ascorbate recycling (cytosolic): 1, 0
- Terpenoid backbone biosynthesis: 1, 1
- 2'-deoxy-alpha-D-ribose 1-phosphate degradation: 1, 1
- methylerythritol phosphate pathway I: 1, 1
- L-histidine degradation V: 1, 1
- L-valine degradation I: 1, 1
- L-leucine degradation I: 1, 1
- Aminobenzoate degradation: 1, 1
- Pyruvate metabolism: 1, 0
- lincomycin A biosynthesis: 1, 0
- anandamide biosynthesis I: 1, 1
- phospholipid remodeling (phosphatidylethanolamine, yeast): 1, 1
- lipoprotein posttranslational modification: 1, 0
- Arginine and proline metabolism: 1, 1
- protein SAMPylation and SAMP-mediated thiolation: 1, 1
- tRNA-uridine 2-thiolation (yeast mitochondria): 1, 2
- adenine and adenosine salvage VI: 1, 0
- aspartate superpathway: 1, 1
- glycerophosphodiester degradation: 1, 1
- Arg/N-end rule pathway (eukaryotic): 1, 1
- thiazole biosynthesis I (facultative anaerobic bacteria): 1, 1
- arsenate detoxification I: 1, 0
- Methane metabolism: 1, 1
- lipoate salvage II: 1, 1
- pyrimidine deoxyribonucleotide phosphorylation: 1, 1
- purine deoxyribonucleosides salvage: 1, 1
- dZTP biosynthesis: 1, 1
- flavin biosynthesis II (archaea): 1, 1
- ATP biosynthesis: 1, 0
- ethylene biosynthesis I (plants): 1, 1
- NAD phosphorylation and dephosphorylation: 1, 1
- adenosylcobalamin biosynthesis II (aerobic): 1, 1
- pyrimidine ribonucleosides salvage II: 1, 1
- superpathway of hexitol degradation (bacteria): 1, 1
- Ascorbate and aldarate metabolism: 1, 0
- (aminomethyl)phosphonate degradation: 1, 1
- mixed acid fermentation: 1, 0
- superpathway of purines degradation in plants: 1, 0
- adenine and adenosine salvage III: 1, 1
- cytidylyl molybdenum cofactor sulfurylation: 1, 1
- L-alanine biosynthesis III: 1, 1
- L-citrulline biosynthesis: 1, 3
- L-arabinose degradation I: 1, 1
- L-lyxose degradation: 1, 1
- gluconeogenesis I: 1, 0
- pyruvate fermentation to acetate and lactate I: 1, 0
- O-antigen building blocks biosynthesis (E. coli): 1, 1
- UDP-N-acetyl-D-galactosamine biosynthesis I: 1, 1
- pyrimidine nucleobases salvage I: 1, 1
- pyrimidine ribonucleosides salvage I: 1, 1
- inosine 5'-phosphate degradation: 1, 1
- xanthine and xanthosine salvage: 1, 0
- bis(guanylyl molybdopterin) cofactor sulfurylation: 1, 0